bin1 (pavan-kumar-s/community_modelling): L-phenylalanine degradation IV (mammalian, via side chain)
Organism: an organism or community that the file does not name
31 reactions and 23 genes.

reaction | equation | compartment | EC | gene rule | PMID
rxn00483_c0: L-Tryptophan:2-oxoglutarate aminotransferase | 2-Oxoglutarate + L-Tryptophan ⇌ L-Glutamate + Indolepyruvate | cytosol | 2.6.1.27 | NODE_12_219050_217863 or NODE_7_51572_52762 | -
rxn00493_c0: L-Phenylalanine:2-oxoglutarate aminotransferase | 2-Oxoglutarate + L-Phenylalanine ⇌ L-Glutamate + Phenylpyruvate | cytosol | 2.6.1.57 | NODE_12_219050_217863 or NODE_7_51572_52762 | -
rxn01947_c0: 5-Hydroxy-L-tryptophan:2-oxoglutarate aminotransferase | 2-Oxoglutarate + 5-Hydroxy-L-tryptophan ⇌ L-Glutamate + 5-Hydroxyindolepyruvate | cytosol | 2.6.1.27 | NODE_12_219050_217863 or NODE_7_51572_52762 | -
rxn00997_c0: Phenyllactate:NAD+ oxidoreductase | NAD + PLCT ⇌ H+ + NADH + Phenylpyruvate | cytosol | 1.1.1.237 | NODE_1_1441983_1443053 or NODE_1_807397_806411 | -
rxn00998_c0: Phenyllactate:NADP+ oxidoreductase | NADP + PLCT ⇌ H+ + NADPH + Phenylpyruvate | cytosol | 1.1.1.237 | NODE_1_1441983_1443053 or NODE_1_807397_806411 | -
rxn01447_c0: Indolelactate:NAD+ oxidoreductase | NAD + Indolelactate ⇌ H+ + NADH + Indolepyruvate | cytosol | 1.1.1.110, 1.1.1.222 | NODE_1_807397_806411 | -
rxn00497_c0: L-phenylalanine carboxy-lyase (phenylethylamine-forming) | H+ + L-Phenylalanine → CO2 + Phenethylamine | cytosol | 4.1.1.28, 4.1.1.26, 4.1.1.27 | - | -
rxn01903_c0: Phenethylamine:oxygen oxidoreductase (deaminating) | H2O + O2 + Phenethylamine → H2O2 + NH3 + alpha-Tolualdehyde | cytosol | 1.4.3.4, 1.4.3.9 | NODE_1_816970_816386 or NODE_1_817012_815132 | -
rxn01840_c0: Phenylacetaldehyde:NAD+ oxidoreductase | H2O + NAD + alpha-Tolualdehyde ⇌ H+ + NADH + PACT | cytosol | 1.2.1.39 | NODE_1_812523_814019 or NODE_1_898772_900193 or NODE_1_1200318_1198972 or NODE_1_904058_902646 or NODE_11_68682_67147 or NODE_18_38505_39989 or NODE_18_48292_49734 or NODE_2_480556_482028 or NODE_2_403450_401999 or NODE_2_64478_62970 or NODE_3_333732_335219 or NODE_3_359912_358443 or NODE_3_53846_52401 or NODE_5_69304_67850 or NODE_5_43760_45118 or NODE_7_271530_272981 | -
rxn01842_c0: Phenylacetate:CoA ligase | ATP + CoA + PACT → PPi + 2 H+ + AMP + Phenylacetyl-CoA | cytosol | 6.2.1.30, 6.2.1.21 | NODE_1_828117_829394 | -
rxn01564_c0: Tryptamine:oxygen oxidoreductase(deaminating)(flavin-containing) | H2O + O2 + Tryptamine → H2O2 + NH3 + Indoleacetaldehyde | cytosol | 1.4.3.4, 1.4.3.9 | NODE_1_816970_816386 or NODE_1_817012_815132 | -
rxn01715_c0: Tyramine:oxygen oxidoreductase(deaminating)(flavin-containing) | H2O + O2 + Tyramine → H2O2 + NH3 + 4-Hydroxyphenylacetaldehyde | cytosol | 1.4.3.4, 1.4.3.9 | NODE_1_816970_816386 or NODE_1_817012_815132 | -
rxn01833_c0: Aminoacetone:oxygen oxidoreductase(deaminating)(flavin-containing) | H2O + O2 + Aminoacetone → H2O2 + NH3 + 2-Oxopropanal | cytosol | 1.4.3.4, 1.4.3.9 | NODE_1_816970_816386 or NODE_1_817012_815132 | -
rxn01836_c0: 4-[(1R)-2-Amino-1-hydroxyethyl]-1,2-benzenediol:oxygen oxidoreductase(deaminating)(flavin-containing) | H2O + O2 + Arterenol → H2O2 + NH3 + 3,4-Dihydroxymandelaldehyde | cytosol | 1.4.3.4, 1.4.3.9 | NODE_1_816970_816386 | -
rxn02081_c0: 5-Hydroxytryptamine:oxygen oxidoreductase(deaminating)(flavin-containing) | H2O + O2 + Serotonin → H2O2 + NH3 + 5-Hydroxyindoleacetaldehyde | cytosol | 1.4.3.4, 1.4.3.9 | NODE_1_816970_816386 | -
rxn02087_c0: 4-[(1R)-1-Hydroxy-2-(methylamino)ethyl]-1,2-benzenediol:oxygen oxidoreductase(deaminating)(flavin-containing) | H2O + O2 + L-Adrenaline → H2O2 + 3,4-Dihydroxymandelaldehyde + Methanamine | cytosol | 1.4.3.4, 1.4.3.9 | NODE_1_816970_816386 | -
rxn02392_c0: 4-hydroxyphenyllactate:NAD+ oxidoreductase | NAD + HPL ⇌ H+ + NADH + p-hydroxyphenylpyruvate | cytosol | 1.1.1.237 | NODE_1_1441983_1443053 or NODE_1_807397_806411 | -
rxn02393_c0: (R)-3-(4-hydroxyphenyl)lactate:NAD+ 2-oxidoreductase | NAD + (R)-3-(4-Hydroxyphenyl)lactate ⇌ H+ + NADH + p-hydroxyphenylpyruvate | cytosol | 1.1.1.110, 1.1.1.222 | NODE_1_807397_806411 | -
rxn02394_c0: 4-Hydroxyphenyllactate:NADP+ oxidoreductase | NADP + HPL ⇌ H+ + NADPH + p-hydroxyphenylpyruvate | cytosol | 1.1.1.237 | NODE_1_1441983_1443053 or NODE_1_807397_806411 | -
rxn02395_c0: (R)-3-(4-hydroxyphenyl)lactate:NADP+ 2-oxidoreductase | NADP + (R)-3-(4-Hydroxyphenyl)lactate ⇌ H+ + NADPH + p-hydroxyphenylpyruvate | cytosol | 1.1.1.110, 1.1.1.222 | NODE_1_807397_806411 | -
rxn02826_c0: N-Acetylputrescine:oxygen oxidoreductase(deaminating)(flavin-containing) | H2O + O2 + N-Acetylputrescine → H2O2 + NH3 + N4-Acetylaminobutanal | cytosol | 1.4.3.4, 1.4.3.9 | NODE_1_816970_816386 | -
rxn02993_c0: 4-(2-Aminoethyl)-1,2-benzenediol:oxygen oxidoreductase(deaminating)(flavin-containing) | H2O + O2 + Dopamine → H2O2 + NH3 + Protocatechuatealdehyde | cytosol | 1.4.3.4, 1.4.3.9 | NODE_1_816970_816386 or NODE_1_817012_815132 | -
rxn03195_c0: N-Methylhistamine:oxygen oxidoreductase (deaminating) (copper-containing) | H2O + O2 + 3-Methylhistamine → H2O2 + NH3 + Methylimidazoleacetaldehyde | cytosol | 1.4.3.4, 1.4.3.9 | NODE_1_816970_816386 | -
rxn03342_c0: 3-Methoxytyramine:oxygen oxidoreductase (deaminating) (copper-containing) | H2O + O2 + 3-Methoxytyramine → H2O2 + NH3 + 3-Methoxy-4-hydroxyphenylacetaldehyde | cytosol | 1.4.3.4, 1.4.3.9 | NODE_1_816970_816386 | -
rxn03345_c0: L-Normetanephrine:oxygen oxidoreductase (deaminating) (copper-containing) | H2O + O2 + L-Normetanephrine → H2O2 + NH3 + 3-Methoxy-4-hydroxyphenylglycolaldehyde | cytosol | 1.4.3.4, 1.4.3.9 | NODE_1_816970_816386 | -
rxn03346_c0: L-Metanephrine:oxygen oxidoreductase (deaminating) (flavin-containing) | H2O + O2 + L-Metanephrine → H2O2 + Methanamine + 3-Methoxy-4-hydroxyphenylglycolaldehyde | cytosol | 1.4.3.4, 1.4.3.9 | NODE_1_816970_816386 | -
rxn03358_c0: 3-Hydroxykynurenamine:oxygen oxidoreductase(deaminating)(flavin-containing) | O2 + 3-Hydroxykynurenamine → H2O2 + NH3 + Quinoline-4,8-diol | cytosol | 1.4.3.4, 1.4.3.9 | NODE_1_816970_816386 | -
rxn03359_c0: 5-Hydroxykynurenamine:oxygen oxidoreductase(deaminating)(flavin-containing) | O2 + 5-Hydroxykynurenamine → H2O2 + NH3 + Quinoline-4,6-diol | cytosol | 1.4.3.4, 1.4.3.9 | NODE_1_816970_816386 | -
rxn11875_c0: didemethylcitalopram:oxygen oxidoreductase(deaminating)(flavin-containing) | H2O + O2 + Didemethylcitalopram → H2O2 + NH3 + Citalopram aldehyde | cytosol | 1.4.3.4, 1.4.3.9 | NODE_1_816970_816386 | -
rxn12038_c0: Citalopram:oxygen oxidoreductase(deaminating)(flavin-containing) | H2O + O2 + Citalopram → H2O2 + Citalopram aldehyde + (CH3)2NH | cytosol | 1.4.3.4, 1.4.3.9 | NODE_1_816970_816386 | -
rxn12039_c0: Demethylcitalopram:oxygen oxidoreductase(deaminating)(flavin-containing) | H2O + O2 + Demethylcitalopram → H2O2 + Methanamine + Citalopram aldehyde | cytosol | 1.4.3.4, 1.4.3.9 | NODE_1_816970_816386 | -